Methylococcus_capsulatus_Bath-GEM_v1.0 (mishakula-group/Dechloromonas_agitata_GSM): Pyruvate metabolism
Organism: Methylococcus capsulatus str. Bath
6 reactions and 13 genes.
The model file names no subsystems; reactions are grouped by the subsystem or pathway that their identifiers have in BiGG, VMH, KEGG or MetaCyc, so a group may be only a fragment of its pathway.

1. Acetate kinase, EC 2.7.2.1, 2.7.2.15
   acetate + ATP => acetyl phosphate(2-) + ADP  (cytosol)
   Genes: MCA_RS07805

2. Acetyl-CoA synthetase, EC 6.2.1.1
   acetate + ATP + CoA => acetyl-CoA(4-) + AMP + diphosphate(3-)  (cytosol)
   Genes: acs

3. Alcohol dehydrogenase  reverse rxn  acetaldehyde   ethanol, EC 1.1.1.1, 1.1.1.71
   ethanol + NAD(+) => acetaldehyde + H(+) + NADH(2-)  (cytosol)
   Genes: MCA_RS03830 or MCA_RS01470 or MCA_RS03850 or MCA_RS03865

4. Oxaloacetate decarboxylase, EC 1.1.1.38, 1.1.1.40, 4.1.1.3
   H(+) + oxaloacetate => CO(2) + pyruvate  (cytosol)
   Genes: MCA_RS12160 or oadA or MCA_RS12170

5. Pyruvate formate lyase, EC 2.3.1.54
   CoA + pyruvate => acetyl-CoA(4-) + formate  (cytosol)
   Genes: aceE or aceF or lpdA

6. Pyruvate flavodoxin oxidoreductase, EC 1.2.7.-, 1.2.7.1
   CoA + Flavodoxin semi oxidized + pyruvate => acetyl-CoA(4-) + CO(2) + Flavodoxin reduced + H(+)  (cytosol)
   Genes: nifJ

Genes: MCA_RS07805, acs, MCA_RS03830, MCA_RS01470, MCA_RS03850, MCA_RS03865, MCA_RS12160, oadA, MCA_RS12170, aceE, aceF, lpdA, nifJ